Pentose phosphate pathway in Saccharomyces cerevisiae S288C
Subsystem of The Consensus Genome-Scale Metabolic Model of Yeast (hongzhonglu/digital_cell_course), a genome-scale metabolic model of Saccharomyces cerevisiae S288C. It holds 15 reactions and 20 genes.

- 2-deoxy-D-ribose + ATP -> 2-deoxy-D-ribose 5-phosphate + ADP + H+ in the cytoplasm. deoxyribokinase (EC 2.7.1.15), encoded by RBK1.
- D-glucose 6-phosphate <-> D-glucose 1-phosphate in the cytoplasm. phosphoglucomutase (EC 5.4.2.2), encoded by PGM2 or PGM1. PMID 18042468, 8119301.
- alpha-D-ribose 1-phosphate(2-) <-> ribose-5-phosphate in the cytoplasm. phosphopentomutase (EC 5.4.2.2, 5.4.2.7), encoded by PGM1 or PGM2 or PRM15.
- ATP + ribose-5-phosphate -> AMP + H+ + PRPP in the cytoplasm. phosphoribosylpyrophosphate synthetase (EC 2.7.6.1), encoded by (PRS1 and PRS2) or (PRS1 and PRS3) or (PRS1 and PRS4) or (PRS2 and PRS5) or (PRS4 and PRS5). PMID 10212224.
- D-ribulose 5-phosphate <-> ribose-5-phosphate in the cytoplasm. ribose-5-phosphate isomerase (EC 5.3.1.6), encoded by RKI1. PMID 9763699.
- D-xylulose 5-phosphate + ribose-5-phosphate <-> glyceraldehyde 3-phosphate + sedoheptulose 7-phosphate in the cytoplasm. transketolase 1 (EC 2.2.1.1), encoded by TKL2 or TKL1. PMID 8268320.
- glyceraldehyde 3-phosphate + sedoheptulose 7-phosphate <-> D-erythrose 4-phosphate + D-fructose 6-phosphate in the cytoplasm. transaldolase (EC 2.2.1.2), encoded by NQM1 or TAL1. PMID 8300619.
- D-erythrose 4-phosphate + D-xylulose 5-phosphate <-> D-fructose 6-phosphate + glyceraldehyde 3-phosphate in the cytoplasm. transketolase 2 (EC 2.2.1.1), encoded by TKL2 or TKL1.
- ATP + D-ribose -> ADP + H+ + ribose-5-phosphate in the cytoplasm. ribokinase (EC 2.7.1.15), encoded by RBK1. PMID 1964349. KEGG ID curated (PR #220)
- H+ + NADPH + 5-dehydro-D-gluconate -> NADP(+) + D-gluconate in the cytoplasm. D-Gluconate:NADP+ 5-oxidoreductase (EC 1.1.1.-, 1.1.1.69), no gene assigned. added after the Biolog update (PR #149); rhea:23936;5-dehydro-D-gluconate_C Source
- D-glucose 6-phosphate + NADP(+) -> 6-O-phosphono-D-glucono-1,5-lactone + H+ + NADPH in the cytoplasm. glucose 6-phosphate dehydrogenase (EC 1.1.1.49), encoded by ZWF1. PMID 2269430.
- 6-O-phosphono-D-glucono-1,5-lactone + H2O -> 6-phospho-D-gluconate + H+ in the cytoplasm. 6-phosphogluconolactonase (EC 3.1.1.31), encoded by SOL4 or SOL3. PMID 14454532.
- 6-phospho-D-gluconate + NADP(+) -> CO2 + D-ribulose 5-phosphate + NADPH in the cytoplasm. phosphogluconate dehydrogenase (EC 1.1.1.44), encoded by GND2 or GND1. PMID 24626.
- D-ribulose 5-phosphate <-> D-xylulose 5-phosphate in the cytoplasm. ribulose 5-phosphate 3-epimerase (EC 5.1.3.1), encoded by RPE1. PMID 9032985.
- 6-phospho-D-gluconate + H2O -> phosphate + D-gluconate in the cytoplasm. 6-phosphogluconate phosphatase (EC 3.1.3.-, 3.1.3.2, 3.1.3.29), no gene assigned. metabolites observed in metabolomics data (PR #156) | model.S(610,3928) curated (PR #222)

Genes: SOL4, SOL3, RBK1, ZWF1, PGM2, PGM1, GND2, GND1, PRM15, PRS1, PRS2, PRS3, PRS4, PRS5, RKI1, RPE1, NQM1, TAL1, TKL2, TKL1